# Arginine and proline metabolism - Escherichia coli B REL606
KEGG pathway ebr00330
Organism: Escherichia coli B REL606 (Prokaryotes > Bacteria > Enterobacteria > Escherichia)
Genes are placed on KEGG's reference pathway by orthology. The organism may not use every step.
Class: Metabolism > Amino acid metabolism

GABA biosynthesis, prokaryotes, putrescine => GABA (module M00136, complete in this genome)
1. Putrescine => gamma-L-Glutamylputrescine. ATP + L-Glutamate + Putrescine <=> ADP + Orthophosphate + gamma-L-Glutamylputrescine (R07414, EC 6.3.1.11). Catalysed by gamma-glutamylputrescine synthase: ycjK (ECB_01274).
2. gamma-L-Glutamylputrescine => gamma-Glutamyl-gamma-aminobutyraldehyde. gamma-L-Glutamylputrescine + H2O + Oxygen <=> gamma-Glutamyl-gamma-aminobutyraldehyde + Ammonia + Hydrogen peroxide (R07415, EC 1.4.3.-). Catalysed by gamma-glutamylputrescine oxidase: ordL (ECB_01278).
3. gamma-Glutamyl-gamma-aminobutyraldehyde => 4-(L-gamma-Glutamylamino)butanoate. gamma-Glutamyl-gamma-aminobutyraldehyde + NAD+ + H2O <=> 4-(L-gamma-Glutamylamino)butanoate + NADH + H+ (R07417, EC 1.2.1.99). Catalysed by 4-(gamma-glutamylamino)butanal dehydrogenase: aldH (ECB_01277). Alternatively: gamma-Glutamyl-gamma-aminobutyraldehyde + NADP+ + H2O <=> 4-(L-gamma-Glutamylamino)butanoate + NADPH + H+ (R07418, EC 1.2.1.99). Catalysed by 4-(gamma-glutamylamino)butanal dehydrogenase: aldH.
4. 4-(L-gamma-Glutamylamino)butanoate => 4-Aminobutanoate. 4-(L-gamma-Glutamylamino)butanoate + H2O <=> 4-Aminobutanoate + L-Glutamate (R07419, EC 3.5.1.94). Catalysed by gamma-glutamyl-gamma-aminobutyrate hydrolase: ycjL (ECB_01275).

Arginine succinyltransferase pathway, arginine => glutamate (module M00879, complete in this genome)
1. L-Arginine => N2-Succinyl-L-arginine. Succinyl-CoA + L-Arginine <=> CoA + N2-Succinyl-L-arginine (R00832, EC 2.3.1.109). Catalysed by arginine N-succinyltransferase: astA (ECB_01716).
2. N2-Succinyl-L-arginine => N2-Succinyl-L-ornithine. N2-Succinyl-L-arginine + 2 H2O <=> N2-Succinyl-L-ornithine + CO2 + 2 Ammonia (R04189, EC 3.5.3.23). Catalysed by succinylarginine dihydrolase: astB (ECB_01714).
3. N2-Succinyl-L-ornithine => N-Succinyl-L-glutamate 5-semialdehyde. N2-Succinyl-L-ornithine + 2-Oxoglutarate <=> N-Succinyl-L-glutamate 5-semialdehyde + L-Glutamate (R04217, EC 2.6.1.81). Catalysed by succinylornithine aminotransferase: astC (ECB_01717).
4. N-Succinyl-L-glutamate 5-semialdehyde => N-Succinyl-L-glutamate. N-Succinyl-L-glutamate 5-semialdehyde + NAD+ + H2O <=> N-Succinyl-L-glutamate + NADH + H+ (R05049, EC 1.2.1.71). Catalysed by succinylglutamic semialdehyde dehydrogenase: astD (ECB_01715).
5. N-Succinyl-L-glutamate => L-Glutamate. N-Succinyl-L-glutamate + H2O <=> L-Glutamate + Succinate (R00411, EC 3.5.1.96). Catalysed by succinylglutamate desuccinylase: astE (ECB_01713).

Polyamine biosynthesis, arginine => agmatine => putrescine => spermidine (module M00133, complete in this genome)
1. L-Arginine => Agmatine. L-Arginine <=> Agmatine + CO2 (R00566, EC 4.1.1.19). Catalysed by arginine decarboxylase: adiA (ECB_03988); arginine decarboxylase: speA (ECB_02768).
2. Agmatine => Putrescine. Agmatine + H2O <=> Putrescine + Urea (R01157, EC 3.5.3.11). Catalysed by agmatinase: speB (ECB_02767).
3. New starting compound: S-Adenosyl-L-methionine => S-Adenosylmethioninamine. S-Adenosyl-L-methionine + H+ <=> S-Adenosylmethioninamine + CO2 (R00178, EC 4.1.1.50). Catalysed by S-adenosylmethionine decarboxylase: speD (ECB_00119).
4. S-Adenosylmethioninamine + Putrescine => Spermidine. S-Adenosylmethioninamine + Putrescine <=> 5'-Methylthioadenosine + Spermidine (R01920, EC 2.5.1.16). Catalysed by spermidine synthase: speE (ECB_00120).

Proline biosynthesis, glutamate => proline (module M00015, complete in this genome)
1. L-Glutamate => L-Glutamyl 5-phosphate. ATP + L-Glutamate <=> ADP + L-Glutamyl 5-phosphate (R00239, EC 2.7.2.11). Catalysed by glutamate 5-kinase: proB (ECB_00239).
2. L-Glutamyl 5-phosphate => L-Glutamate 5-semialdehyde. L-Glutamate 5-semialdehyde + Orthophosphate + NADP+ <=> L-Glutamyl 5-phosphate + NADPH + H+ (R03313, EC 1.2.1.41). Catalysed by glutamate-5-semialdehyde dehydrogenase: proA (ECB_00240).
3. L-Glutamate 5-semialdehyde <=> (S)-1-Pyrroline-5-carboxylate. L-Glutamate 5-semialdehyde <=> (S)-1-Pyrroline-5-carboxylate + H2O (R03314). Non-enzymatic.
4. (S)-1-Pyrroline-5-carboxylate <=> L-Proline. L-Proline + NADP+ <=> (S)-1-Pyrroline-5-carboxylate + NADPH + H+ (R01251, EC 1.5.1.2). Catalysed by pyrroline-5-carboxylate reductase: proC (ECB_00333).

Proline degradation, proline => glutamate (module M00970, complete in this genome)
1. L-Proline => (S)-1-Pyrroline-5-carboxylate. L-Proline + Quinone <=> (S)-1-Pyrroline-5-carboxylate + Hydroquinone (R01253, EC 1.5.5.2). Catalysed by RHH-type transcriptional regulator, proline utilization regulon repressor / proline dehydrogenase / delta 1-pyrroline-5-carboxylate dehydrogenase: putA (ECB_01017).
2. (S)-1-Pyrroline-5-carboxylate <=> L-Glutamate 5-semialdehyde. L-Glutamate 5-semialdehyde <=> (S)-1-Pyrroline-5-carboxylate + H2O (R03314). Non-enzymatic.
3. L-Glutamate 5-semialdehyde => L-Glutamate. L-Glutamate 5-semialdehyde + NADP+ + H2O <=> L-Glutamate + NADPH + H+ (R13148, EC 1.2.1.88). Catalysed by RHH-type transcriptional regulator, proline utilization regulon repressor / proline dehydrogenase / delta 1-pyrroline-5-carboxylate dehydrogenase: putA.

Further reactions
  (S)-1-Pyrroline-5-carboxylate <=> L-Proline. L-Proline + NAD+ <=> (S)-1-Pyrroline-5-carboxylate + NADH + H+ (R01248, EC 1.5.1.2). Catalysed by pyrroline-5-carboxylate reductase: proC.
  L-Ornithine => Putrescine. L-Ornithine <=> Putrescine + CO2 (R00670, EC 4.1.1.17). Catalysed by ornithine decarboxylase: speF (ECB_00649), speC (ECB_02795).
  4-Aminobutyraldehyde => 4-Aminobutanoate. 4-Aminobutyraldehyde + NAD+ + H2O <=> 4-Aminobutanoate + NADH + H+ (R02549, EC 1.2.1.19). Catalysed by aminobutyraldehyde dehydrogenase: ydcW (ECB_01401).
  Putrescine => N-Acetylputrescine. Acetyl-CoA + Putrescine <=> CoA + N-Acetylputrescine (R01154, EC 2.3.1.57). Catalysed by diamine N-acetyltransferase: speG (ECB_01553).
  Putrescine => 4-Aminobutyraldehyde. Putrescine + 2-Oxoglutarate <=> 4-Aminobutyraldehyde + L-Glutamate (R01155, EC 2.6.1.82). Catalysed by putrescine aminotransferase: ygjG (ECB_02942).
  Creatinine => N-Methylhydantoin. Creatinine + H2O <=> N-Methylhydantoin + Ammonia (R02922, EC 3.5.4.21). Catalysed by cytosine/creatinine deaminase: codA (ECB_00291).
  L-Glutamate 5-semialdehyde => L-Glutamate. L-Glutamate 5-semialdehyde + NAD+ + H2O <=> L-Glutamate + NADH + H+ (R00245, EC 1.2.1.88). Catalysed by RHH-type transcriptional regulator, proline utilization regulon repressor / proline dehydrogenase / delta 1-pyrroline-5-carboxylate dehydrogenase: putA.
  (S)-1-Pyrroline-5-carboxylate => L-Glutamate. (S)-1-Pyrroline-5-carboxylate + NAD+ + 2 H2O <=> L-Glutamate + NADH + H+ (R00707, EC 1.2.1.88). Catalysed by RHH-type transcriptional regulator, proline utilization regulon repressor / proline dehydrogenase / delta 1-pyrroline-5-carboxylate dehydrogenase: putA.
  L-1-Pyrroline-3-hydroxy-5-carboxylate => Hydroxyproline. Hydroxyproline + NAD+ <=> L-1-Pyrroline-3-hydroxy-5-carboxylate + NADH + H+ (R03291, EC 1.5.1.2). Catalysed by pyrroline-5-carboxylate reductase: proC.
  L-1-Pyrroline-3-hydroxy-5-carboxylate => Hydroxyproline. Hydroxyproline + NADP+ <=> L-1-Pyrroline-3-hydroxy-5-carboxylate + NADPH + H+ (R03293, EC 1.5.1.2). Catalysed by pyrroline-5-carboxylate reductase: proC.
  L-4-Hydroxyglutamate semialdehyde => L-erythro-4-Hydroxyglutamate. L-erythro-4-Hydroxyglutamate + NADH + H+ <=> L-4-Hydroxyglutamate semialdehyde + NAD+ + H2O (R05051, EC 1.2.1.88). Catalysed by RHH-type transcriptional regulator, proline utilization regulon repressor / proline dehydrogenase / delta 1-pyrroline-5-carboxylate dehydrogenase: putA.
  L-erythro-4-Hydroxyglutamate => (4R)-4-Hydroxy-2-oxoglutarate. L-erythro-4-Hydroxyglutamate + 2-Oxoglutarate <=> (4R)-4-Hydroxy-2-oxoglutarate + L-Glutamate (R05052, EC 2.6.1.1). Catalysed by aspartate aminotransferase: aspC (ECB_00932).
  L-1-Pyrroline-3-hydroxy-5-carboxylate => L-erythro-4-Hydroxyglutamate. L-1-Pyrroline-3-hydroxy-5-carboxylate + NAD+ + 2 H2O <=> L-erythro-4-Hydroxyglutamate + NADH + H+ (R04444, EC 1.2.1.88). Catalysed by RHH-type transcriptional regulator, proline utilization regulon repressor / proline dehydrogenase / delta 1-pyrroline-5-carboxylate dehydrogenase: putA.
  L-1-Pyrroline-3-hydroxy-5-carboxylate => L-erythro-4-Hydroxyglutamate. L-1-Pyrroline-3-hydroxy-5-carboxylate + NADP+ + 2 H2O <=> L-erythro-4-Hydroxyglutamate + NADPH + H+ (R04445, EC 1.2.1.88). Catalysed by RHH-type transcriptional regulator, proline utilization regulon repressor / proline dehydrogenase / delta 1-pyrroline-5-carboxylate dehydrogenase: putA.

Modules complete in this genome
  Polyamine biosynthesis, arginine => agmatine => putrescine => spermidine (M00133)
  GABA biosynthesis, prokaryotes, putrescine => GABA (M00136)
  Proline biosynthesis, glutamate => proline (M00015)
  Arginine succinyltransferase pathway, arginine => glutamate (M00879)
  Proline degradation, proline => glutamate (M00970)
